Valine, leucine, and isoleucine metabolism in an organism or community that the file does not name
Subsystem of SRR9220072.asm1 (Gibbons-Lab/2021_microbiome_course_data), a genome-scale metabolic model of an organism or community that the file does not name. It holds 19 reactions and 15 genes.
The model file names no subsystems; reactions are grouped by the subsystem or pathway that their identifiers have in BiGG, VMH, KEGG or MetaCyc, so a group may be only a fragment of its pathway.

reaction | equation | compartment | EC | gene rule | PMID
Acyl CoA dehydrogenase  isobutyryl CoA | 2 Isobutyryl-CoA + O2 -> 2 2-Methylprop-2-enoyl-CoA + 2 H2O | cytosol | 1.3.99.2 | - | -
Dihydroxy-acid dehydratase (2,3-dihydroxy-3-methylbutanoate) | (R)-2,3-Dihydroxy-3-methylbutanoate -> 3-Methyl-2-oxobutanoate + H2O | cytosol | 4.2.1.9 | k141_19_83 | -
2-isopropylmalate synthase | 3-Methyl-2-oxobutanoate + Acetyl-CoA + H2O -> 3-Carboxy-3-hydroxy-4-methylpentanoate + Coenzyme A + H+ | cytosol | 2.3.3.13 | k141_20_176 | -
2-isopropylmalate hydratase | 2-Isopropylmaleate + H2O <-> 3-Carboxy-3-hydroxy-4-methylpentanoate | cytosol | 4.2.1.33 | k141_20_214 or k141_20_215 or (k141_20_214 and k141_20_215) | -
Valine transaminase | 2-Oxoglutarate + L-Valine <-> 3-Methyl-2-oxobutanoate + L-Glutamate | cytosol | 2.6.1.42, 2.6.1.6 | k141_19_312 | -
Valine-pyruvate aminotransferase | 3-Methyl-2-oxobutanoate + L-Alanine <-> Pyruvate + L-Valine | cytosol | 2.6.1.66 | k141_11_260 | -
2-aceto-2-hydroxybutanoate synthase | 2-Oxobutanoate + H+ + Pyruvate -> (S)-2-Aceto-2-hydroxybutanoate + CO2 | cytosol | 2.2.1.6 | k141_20_251 or k141_20_252 or (k141_20_251 and k141_20_252) | -
Ketol-acid reductoisomerase (2-Acetolactate) | (S)-2-Aceto-2-hydroxybutanoate + H+ + Nicotinamide adenine dinucleotide phosphate - reduced <-> (R)-2,3-Dihydroxy-3-methylpentanoate + Nicotinamide adenine dinucleotide phosphate | cytosol | 1.1.1.86 | k141_20_90 or k141_20_91 | -
Dihydroxy-acid dehydratase (2,3-dihydroxy-3-methylpentanoate) | (R)-2,3-Dihydroxy-3-methylpentanoate -> (S)-3-Methyl-2-oxopentanoate + H2O | cytosol | 4.2.1.9 | k141_19_83 | -
Isoleucine transaminase | 2-Oxoglutarate + L-Isoleucine <-> (S)-3-Methyl-2-oxopentanoate + L-Glutamate | cytosol | 2.6.1.42 | k141_19_312 | -
Leucine transaminase | 2-Oxoglutarate + L-Leucine <-> 4-Methyl-2-oxopentanoate + L-Glutamate | cytosol | 2.6.1.42, 2.6.1.6, 2.6.1.67 | k141_19_312 | -
Acetolactate synthase | H+ + 2 Pyruvate -> (S)-2-Acetolactate + CO2 | cytosol | 2.2.1.6 | k141_20_251 or k141_20_252 or (k141_20_251 and k141_20_252) | -
Ketol-acid reductoisomerase (2,3-dihydroxy-3-methylbutanoate) | (R)-2,3-Dihydroxy-3-methylbutanoate + Nicotinamide adenine dinucleotide phosphate <-> (S)-2-Acetolactate + H+ + Nicotinamide adenine dinucleotide phosphate - reduced | cytosol | 1.1.1.383, 1.1.1.86 | k141_20_90 or k141_20_91 | -
IBHH | 2 methylbutyraldehyde + Nicotinamide adenine dinucleotide - reduced <-> H+ + Isobutanol + Nicotinamide adenine dinucleotide | cytosol | - | k141_20_359 or k141_20_447 | -
3-isopropylmalate dehydrogenase | 3-Carboxy-2-hydroxy-4-methylpentanoate + Nicotinamide adenine dinucleotide -> 3-Carboxy-4-methyl-2-oxopentanoate + H+ + Nicotinamide adenine dinucleotide - reduced | cytosol | 1.1.1.85 | k141_16_53 | -
2-Oxo-4-methyl-3-carboxypentanoate decarboxylation | 3-Carboxy-4-methyl-2-oxopentanoate + H+ -> 4-Methyl-2-oxopentanoate + CO2 | cytosol | 1.1.1.85 | k141_16_53 (can also be spontaneous) | -
3-isopropylmalate dehydratase | 3-Carboxy-2-hydroxy-4-methylpentanoate <-> 2-Isopropylmaleate + H2O | cytosol | 4.2.1.33 | k141_20_214 or k141_20_215 or (k141_20_214 and k141_20_215) | -
L-threonine deaminase | L-Threonine -> 2-Oxobutanoate + Ammonium | cytosol | 4.3.1.19 | k141_19_209 or k141_20_251 or k141_20_252 or k141_8_4 | -
Isoleucine biosynthesi step i | 2-Oxobutanoate + Hydroxy ethyl Thiamin diphosphate -> (S)-2-Aceto-2-hydroxybutanoate + Thiamine diphosphate | cytosol | - | k141_20_252 or (k141_20_251 and k141_20_252) | -

Genes: k141_20_251, k141_20_252, k141_19_83, k141_20_359, k141_20_447, k141_19_312, k141_16_53, k141_20_214, k141_20_215, k141_20_176, k141_20_90, k141_20_91, k141_19_209, k141_8_4, k141_11_260